Purine metabolism in Corynebacterium epidermidicanis
Subsystem of KBase model GCF_001021025.1, a genome-scale metabolic model of Corynebacterium epidermidicanis. It holds 48 reactions and 32 genes.
The model file names no subsystems; reactions are grouped by the subsystem or pathway that their identifiers have in BiGG, VMH, KEGG or MetaCyc, so a group may be only a fragment of its pathway.

- ATP + AMP + H+ <=> 2 ADP in the cytosol. ATP:AMP phosphotransferase (EC 2.7.4.3), encoded by CEPID_RS02045.
- H2O + AMP <=> ribose-5-phosphate + Adenine in the cytosol. AMP phosphoribohydrolase (EC 3.2.2.4), encoded by CEPID_RS00745.
- H2O + Adenosine <=> D-Ribose + Adenine in the cytosol. Adenosine ribohydrolase (EC 3.2.2.1, 3.2.2.7, 3.2.2.8), encoded by CEPID_RS01565.
- H2O + Xanthosine <=> D-Ribose + XAN in the cytosol. Xanthosine ribohydrolase (EC 3.2.2.1, 3.2.2.8), encoded by CEPID_RS01565.
- H2O + Inosine <=> D-Ribose + HYXN in the cytosol. Inosine ribohydrolase (EC 3.2.2.1, 3.2.2.2, 3.2.2.8), encoded by CEPID_RS01565.
- H2O + Guanosine <=> D-Ribose + Guanine in the cytosol. Guanosine ribohydrolase (EC 3.2.2.1, 3.2.2.8), encoded by CEPID_RS01565.
- PRPP + Guanine => PPi + H+ + GMP in the cytosol. GMP:diphosphate 5-phospho-alpha-D-ribosyltransferase (EC 2.4.2.22, 2.4.2.7, 2.4.2.8), encoded by CEPID_RS10480.
- H2O + GMP => Phosphate + Guanosine in the cytosol. Guanosine 5'-monophosphate phosphohydrolase (EC 3.1.3.5), encoded by CEPID_RS03690 and CEPID_RS10135 and CEPID_RS06800.
- ATP + H+ + GMP <=> ADP + GDP in the cytosol. ATP:GMP phosphotransferase (EC 2.7.4.8), encoded by CEPID_RS06620.
- PRPP + HYXN => PPi + H+ + IMP in the cytosol. IMP:diphosphate phospho-D-ribosyltransferase (EC 2.4.2.8), encoded by CEPID_RS10480.
- GTP + L-Aspartate + IMP => Phosphate + GDP + 2 H+ + Adenylosuccinate in the cytosol. IMP:L-aspartate ligase (GDP-forming) (EC 6.3.4.4), encoded by CEPID_RS01550.
- Adenylosuccinate <=> AMP + Fumarate in the cytosol. N6-(1,2-dicarboxyethyl)AMP AMP-lyase (fumarate-forming) (EC 4.3.2.2), encoded by CEPID_RS10180.
- SAICAR <=> H+ + Fumarate + AICAR in the cytosol. 1-(5'-Phosphoribosyl)-5-amino-4-(N-succinocarboxamide)-imidazole AMP-lyase (EC 4.3.2.2), encoded by CEPID_RS10180.
- 10-Formyltetrahydrofolate + AICAR <=> Tetrahydrofolate + FAICAR in the cytosol. 10-Formyltetrahydrofolate:5'-phosphoribosyl-5-amino-4-imidazolecarboxamide formyltransferase (EC 2.1.2.3), encoded by CEPID_RS03735.
- 10-Formyltetrahydrofolate + GAR <=> H+ + Tetrahydrofolate + N-Formyl-GAR in the cytosol. 10-Formyltetrahydrofolate:5'-phosphoribosylglycinamide formyltransferase (EC 2.1.2.2), encoded by CEPID_RS03730.
- H2O + ATP + L-Glutamine + N-Formyl-GAR => ADP + Phosphate + L-Glutamate + H+ + 5'-Phosphoribosylformylglycinamidine in the cytosol. 5'-Phosphoribosylformylglycinamide:L-glutamine amido-ligase (ADP-forming) (EC 6.3.5.3), encoded by CEPID_RS03390.
- ATP + 5'-Phosphoribosylformylglycinamidine <=> ADP + Phosphate + H+ + AIR in the cytosol. 2-(Formamido)-N1-(5-phosphoribosyl)acetamidine cyclo-ligase (ADP-forming) (EC 6.3.3.1), encoded by CEPID_RS10085.
- H2O + IMP <=> FAICAR in the cytosol. IMP 1,2-hydrolase (decyclizing) (EC 2.1.2.3, 3.5.4.10), encoded by CEPID_RS03735.
- H2O + IMP => Phosphate + Inosine in the cytosol. Inosine 5'-monophosphate phosphohydrolase (EC 3.1.3.5, 3.1.3.99), encoded by CEPID_RS06800 and CEPID_RS10135 and CEPID_RS03690.
- H2O + NAD + IMP <=> NADH + H+ + XMP in the cytosol. IMP:NAD+ oxidoreductase (EC 1.1.1.205), encoded by CEPID_RS02355.
- H2O + XMP => Phosphate + Xanthosine in the cytosol. Xanthosine 5'-phosphate phosphohydrolase (EC 3.1.3.5), encoded by CEPID_RS06800 and CEPID_RS10135 and CEPID_RS03690.
- H2O + ATP + L-Glutamine + XMP => PPi + AMP + L-Glutamate + 3 H+ + GMP in the cytosol. Xanthosine-5'-phosphate:L-glutamine amido-ligase (AMP-forming) (EC 6.3.5.2), no gene assigned.
- PRPP + XAN => PPi + H+ + XMP in the cytosol. XMP:pyrophosphate phosphoribosyltransferase (EC 2.4.2.22, 2.4.2.8), encoded by CEPID_RS10480.
- PRPP + Adenine => PPi + AMP + H+ in the cytosol. AMP:diphosphate phospho-D-ribosyltransferase (EC 2.4.2.7, 2.4.2.8), encoded by CEPID_RS06810.
- H+ + 5'-Phosphoribosyl-4-carboxy-5-aminoimidazole => CO2 + AIR in the cytosol. 1-(5-Phospho-D-ribosyl)-5-amino-4-imidazolecarboxylate carboxy-lyase (EC 4.1.1.21), encoded by (CEPID_RS02890 and CEPID_RS02885) or CEPID_RS02885 or CEPID_RS02890.
- H2O + dGMP => Phosphate + Deoxyguanosine in the cytosol. 2'-Deoxyguanosine 5'-monophosphate phosphohydrolase (EC 3.1.3.5), encoded by CEPID_RS03690 and CEPID_RS10135 and CEPID_RS06800.
- GTP + trdrd => H2O + dGTP + trdox in the cytosol. 2'-Deoxyguanosine 5'-triphosphate:oxydized-thioredoxin 2'-oxidoreductase (EC 1.17.4.2), encoded by CEPID_RS01600.
- ATP + dGDP <=> ADP + dGTP in the cytosol. ATP:dGDP phosphotransferase (EC 2.7.4.6), encoded by CEPID_RS09360.
- 5-Hydroxy-2-oxo-4-ureido-2,5-dihydro-1H-imidazole-5-carboxylate => CO2 + (R)-Allantoin in the cytosol. rxn04457, no gene assigned.
- H2O + L-Glutamine + PRPP => PPi + L-Glutamate + H+ + 5-Phosphoribosylamine in the cytosol. 5-phosphoribosylamine:diphosphate phospho-alpha-D-ribosyltransferase (glutamate-amidating) (EC 2.4.2.14), encoded by CEPID_RS10090.
- ATP + Glycine + 5-Phosphoribosylamine => ADP + Phosphate + H+ + GAR in the cytosol. 5-Phospho-D-ribosylamine:glycine ligase (ADP-forming) (EC 6.3.4.13), encoded by CEPID_RS10195.
- ATP + GDP <=> ADP + GTP in the cytosol. ATP:GDP phosphotransferase (EC 2.7.4.6), encoded by CEPID_RS09360.
- H2O + AMP => Phosphate + Adenosine in the cytosol. Adenosine 5'-monophosphate phosphohydrolase (EC 3.1.3.5), encoded by CEPID_RS03690 and CEPID_RS10135 and CEPID_RS06800.
- H2O + H+ + Adenosine => NH3 + Inosine in the cytosol. Adenosine aminohydrolase (EC 3.5.4.4), encoded by CEPID_RS02665.
- ATP + H+ + dGMP <=> ADP + dGDP in the cytosol. ATP:(d)GMP phosphotransferase (EC 2.7.4.12, 2.7.4.8), encoded by CEPID_RS06620.
- ATP + L-Aspartate + 5'-Phosphoribosyl-4-carboxy-5-aminoimidazole => ADP + Phosphate + H+ + SAICAR in the cytosol. 1-(5-Phosphoribosyl)-5-amino-4-carboxyimidazole:L-aspartate ligase (ADP-forming) (EC 6.3.2.6), encoded by CEPID_RS10175.
- ATP + IDP <=> ADP + ITP in the cytosol. ATP:IDP phosphotransferase (EC 2.7.4.6), encoded by CEPID_RS09360.
- H2O + ADPribose => AMP + 2 H+ + ribose-5-phosphate in the cytosol. ADPribose ribophosphohydrolase (EC 3.6.1.-, 3.6.1.13, 3.6.1.21), encoded by CEPID_RS05740.
- ADP + trdrd => H2O + dADP + trdox in the cytosol. 2'-Deoxyadenosine 5'-diphosphate:oxidized-thioredoxin 2'-oxidoreductase (EC 1.17.4.1), encoded by CEPID_RS09870 and CEPID_RS09845 and CEPID_RS09865.
- ATP + H+ + dAMP <=> ADP + dADP in the cytosol. ATP:dAMP phosphotransferase (EC 2.7.4.11, 2.7.4.3), encoded by CEPID_RS02045.
- ATP + dADP <=> ADP + dATP in the cytosol. ATP:dADP phosphotransferase (EC 2.7.4.6), encoded by CEPID_RS09360.
- ATP + Sulfate <=> PPi + APS in the cytosol. ATP:sulfate adenylyltransferase (EC 2.7.7.4), encoded by CEPID_RS09250 or CEPID_RS09255.
- ATP + GTP <=> AMP + 2 H+ + Guanosine 5'-triphosphate,3'-diphosphate in the cytosol. ATP:GTP 3'-diphosphotransferase (EC 2.7.6.5), encoded by CEPID_RS06805.
- ATP => PPi + H+ + cAMP in the cytosol. ATP diphosphate-lyase (cyclizing; 3',5'-cyclic-AMP-forming) (EC 4.6.1.1), encoded by CEPID_RS01415 or CEPID_RS01415.
- H2O + dAMP => Phosphate + Deoxyadenosine in the cytosol. 2'-Deoxyadenosine 5'-monophosphate phosphohydrolase (EC 3.1.3.5), encoded by CEPID_RS06800 and CEPID_RS10135 and CEPID_RS03690.
- H2O + H+ + Deoxyadenosine => NH3 + Deoxyinosine in the cytosol. Deoxyadenosine aminohydrolase (EC 3.5.4.4), encoded by CEPID_RS02665.
- GDP + trdrd => H2O + dGDP + trdox in the cytosol. 2'-Deoxyguanosine 5'-diphosphate:oxidized-thioredoxin 2'-oxidoreductase (EC 1.17.4.1), encoded by CEPID_RS09865 and CEPID_RS09870 and CEPID_RS09845.
- ATP + trdrd => H2O + dATP + trdox in the cytosol. 2'-Deoxyadenosine 5'-triphosphate:oxydized-thioredoxin 2'-oxidoreductase (EC 1.17.4.2), encoded by CEPID_RS01600.